BiGGr 562_11345: Reactions with no subsystem (part 3 of 5)
Organism: Escherichia coli (genome 562.11345)
579 reactions and 254 genes.

227. Ribonucleoside-triphosphate reductase (CTP) (flavodoxin) (__Ecoli_panGEMs__RNTR3c2)
   CTP(4-) + 2 Flavodoxin reduced + 2 hydron → dCTP(4-) + 2 Flavodoxin semi oxidized + H2O  (cytosol)
   Genes: (ECHADIGB_00792 and ECHADIGB_04790 and ECHADIGB_00455 and ECHADIGB_00456) or (ECHADIGB_00792 and ECHADIGB_01905 and ECHADIGB_00455 and ECHADIGB_00456) or (ECHADIGB_01905 and ECHADIGB_00455) or (ECHADIGB_04790 and ECHADIGB_00455)

228. Ribonucleoside-triphosphate reductase (UTP) (flavodoxin) (__Ecoli_panGEMs__RNTR4c2)
   2 Flavodoxin reduced + 2 hydron + UTP(4-) → dUTP(4-) + 2 Flavodoxin semi oxidized + H2O  (cytosol)
   Genes: (ECHADIGB_00792 and ECHADIGB_04790 and ECHADIGB_00455 and ECHADIGB_00456) or (ECHADIGB_00792 and ECHADIGB_01905 and ECHADIGB_00455 and ECHADIGB_00456) or (ECHADIGB_04790 and ECHADIGB_00455) or (ECHADIGB_01905 and ECHADIGB_00455)

229. 3-Oxo-glutaryl-[ACP] methyl ester synthase (__Ecoli_panGEMs__OGMEACPS)
   hydron + Malonyl-[acyl-carrier protein] + malonyl-CoA methyl ester(4-) → CO2 + coenzyme A(4-) + 3-Oxo-glutaryl-[acyl-carrier protein] methyl ester  (cytosol)
   Genes: ECHADIGB_04050

230. 3-Oxo-glutaryl-[ACP] methyl ester reductase (__Ecoli_panGEMs__OGMEACPR)
   hydron + NADPH(4-) + 3-Oxo-glutaryl-[acyl-carrier protein] methyl ester → 3-Hydroxyglutaryl-[acyl-carrier protein] methyl ester + NADP(3-)  (cytosol)
   Genes: ECHADIGB_04048

231. 3-Oxo-glutaryl-[ACP] methyl ester dehydratase (__Ecoli_panGEMs__OGMEACPD)
   3-Hydroxyglutaryl-[acyl-carrier protein] methyl ester → Enoylglutaryl-[acyl-carrier protein] methyl ester + H2O  (cytosol)
   Genes: ECHADIGB_00130

232. Enoylglutaryl-[ACP] methyl ester reductase (__Ecoli_panGEMs__EGMEACPR)
   Enoylglutaryl-[acyl-carrier protein] methyl ester + hydron + NADPH(4-) → Glutaryl-[acyl-carrier protein] methyl ester + NADP(3-)  (cytosol)
   Genes: ECHADIGB_03541

233. 3-Oxo-pimeloyl-[ACP] methyl ester synthase (__Ecoli_panGEMs__OPMEACPS)
   Glutaryl-[acyl-carrier protein] methyl ester + hydron + Malonyl-[acyl-carrier protein] → Acyl carrier protein + CO2 + 3-Oxo-pimeloyl-[acyl-carrier protein] methyl ester  (cytosol)
   Genes: ECHADIGB_02497

234. 3-Oxo-pimeloyl-[ACP] methyl ester reductase (__Ecoli_panGEMs__OPMEACPR)
   hydron + NADPH(4-) + 3-Oxo-pimeloyl-[acyl-carrier protein] methyl ester → 3-Hydroxypimeloyl-[acyl-carrier protein] methyl ester + NADP(3-)  (cytosol)
   Genes: ECHADIGB_04048

235. 3-Oxo-pimeloyl-[ACP] methyl ester dehydratase (__Ecoli_panGEMs__OPMEACPD)
   3-Hydroxypimeloyl-[acyl-carrier protein] methyl ester → Enoylpimeloyl-[acyl-carrier protein] methyl ester + H2O  (cytosol)
   Genes: ECHADIGB_00130

236. Enoylpimeloyl-[ACP] methyl ester reductase (__Ecoli_panGEMs__EPMEACPR)
   Enoylpimeloyl-[acyl-carrier protein] methyl ester + hydron + NADPH(4-) → NADP(3-) + Pimeloyl-[acyl-carrier protein] methyl ester  (cytosol)
   Genes: ECHADIGB_03541

237. Pimeloyl-[ACP] methyl ester esterase (__Ecoli_panGEMs__PMEACPE)
   H2O + Pimeloyl-[acyl-carrier protein] methyl ester → methanol + Pimeloyl-[acyl-carrier protein]  (cytosol)
   Genes: ECHADIGB_01413

238. 8-amino-7-oxononanoate synthase (__Ecoli_panGEMs__AOXSr2)
   L-alanine + Pimeloyl-[acyl-carrier protein] → (8S)-8-amino-7-oxononanoic acid zwitterion + Acyl carrier protein + CO2  (cytosol)
   Genes: ECHADIGB_04649

239. 3-hydroxy-2,4-pentadione 5-phosphate thiolase (__Ecoli_panGEMs__PAI2T)
   coenzyme A(4-) + 3-hydroxy-5-phosphonooxypentane-2,4-dione → acetyl-CoA(4-) + glycerone phosphate(2-)  (cytosol)
   Genes: ECHADIGB_03740

240. DTDP-4-amino-4,6-dideoxy-D-glucose acetyltransferase (__Ecoli_panGEMs__TDPADGAT)
   acetyl-CoA(4-) + DTDP-4-amino-4,6-dideoxy-D-galactose → coenzyme A(4-) + DTDP-4-acetamido-4,6-dideoxy-D-galactose + hydron  (cytosol)
   Genes: ECHADIGB_00937

241. DTDP-N-4-acetamido-4,6-dideoxy-D-galactose transferase (__Ecoli_panGEMs__AADDGT)
   DTDP-4-acetamido-4,6-dideoxy-D-galactose + beta-D-ManNAcA-(1->4)-alpha-D-GlcNAc-1-diphospho-ditrans,polycis-undecaprenol(3-) → dTDP(3-) + hydron + alpha-D-FucNAc4-(1->4)-beta-D-ManNAcA-(1->4)-D-GlcNAc-undecaprenyl diphosphate(3-)  (cytosol)
   Genes: ECHADIGB_00934

242. Acyl-(acyl carrier protein):phosphate acyltransferase (C14:1) (__Ecoli_panGEMs__ACPPAT141)
   hydron + phosphate + Cis-tetradec-7-enoyl-[acyl-carrier protein] (n-C14:1) → Acyl carrier protein + Tetradecanoyl-phosphate (n-C14:1)  (cytosol)
   Genes: ECHADIGB_04047 and ECHADIGB_04051

243. Acyl-phosphate:glycerol-3-phosphate acyltransferase (C14:1) (__Ecoli_panGEMs__APG3PAT141)
   sn-glycerol 3-phosphate(2-) + Tetradecanoyl-phosphate (n-C14:1) → 1-tetradec-7-enoyl-sn-glycerol 3-phosphate + hydron + phosphate  (cytosol)
   Genes: ECHADIGB_01743

244. Acyl-(acyl carrier protein):phosphate acyltransferase (C16:1) (__Ecoli_panGEMs__ACPPAT161)
   hydron + Cis-hexadec-9-enoyl-[acyl-carrier protein] (n-C16:1) + phosphate → Acyl carrier protein + Hexadecanoyl-phosphate (n-C16:1)  (cytosol)
   Genes: ECHADIGB_04047 and ECHADIGB_04051

245. Acyl-phosphate:glycerol-3-phosphate acyltransferase (C16:1) (__Ecoli_panGEMs__APG3PAT161)
   sn-glycerol 3-phosphate(2-) + Hexadecanoyl-phosphate (n-C16:1) → 1-hexadec-9-enoyl-sn-glycerol 3-phosphate + hydron + phosphate  (cytosol)
   Genes: ECHADIGB_01743

246. ISC [4Fe-4S] Reduction (__Ecoli_panGEMs__I4FE4SR)
   FADH2(2-) + 2 hydron + IscU with two bound [2Fe-2S] clusters → FAD + IscU with bound [4Fe-4S] cluster  (cytosol)
   Genes: ECHADIGB_02297

247. ISC [4Fe-4S] Transfer (__Ecoli_panGEMs__I4FE4ST)
   4 hydron + IscU with bound [4Fe-4S] cluster → tetra-mu3-sulfido-tetrairon(2+) + IscU scaffold protein  (cytosol)
   Genes: ECHADIGB_02297 and ECHADIGB_02298

248. Iron-sulfur cluster damage (peroxide, spontaneous) (__Ecoli_panGEMs__FESD1s)
   2 tetra-mu3-sulfido-tetrairon(2+) + hydrogen peroxide + 2 hydron → 2 [3Fe-4S] damaged iron-sulfur cluster + 2 iron(3+) + 2 H2O  (cytosol)
   Genes: none (spontaneous)

249. Iron-sulfur cluster repair (__Ecoli_panGEMs__FESR)
   [3Fe-4S] damaged iron-sulfur cluster + iron(2+) → tetra-mu3-sulfido-tetrairon(2+)  (cytosol)
   Genes: ECHADIGB_00482

250. Iron-sulfur cluster damage (nitrous oxide, spontaneous) (__Ecoli_panGEMs__FESD2s)
   2 tetra-mu3-sulfido-tetrairon(2+) + 2 hydron + 2 nitric oxide → 2 [3Fe-4S] damaged iron-sulfur cluster + 2 iron(3+) + H2O + dinitrogen oxide  (cytosol)
   Genes: none (spontaneous)

251. ISC [2Fe-2S] regeneration (__Ecoli_panGEMs__I2FE2SR)
   [2Fe-1S] desulfurated iron-sulfur cluster + IscS with bound sulfur + IscU scaffold protein → 4 hydron + IscS sulfur acceptor protein + IscU with bound [2Fe-2S] cluster  (cytosol)
   Genes: ECHADIGB_02297 and ECHADIGB_02296

252. ISC [2Fe-2S] Transfer (__Ecoli_panGEMs__I2FE2ST)
   4 hydron + IscU with bound [2Fe-2S] cluster → di-mu-sulfido-diiron(2+) + IscU scaffold protein  (cytosol)
   Genes: ECHADIGB_02297 and ECHADIGB_02298

253. ISC [2Fe-2S] Synthesis II (__Ecoli_panGEMs__I2FE2SS2)
   FADH2(2-) + 2 iron(2+) + 2 IscS with bound sulfur + IscU with bound [2Fe-2S] cluster → FAD + 6 hydron + 2 IscS sulfur acceptor protein + IscU with two bound [2Fe-2S] clusters  (cytosol)
   Genes: ECHADIGB_02296 and ECHADIGB_02297

254. Aminomethyltransferase (THFAT:2)
   (6S)-5-formyltetrahydrofolate(2-) + hydron → H2O + (6R)-5,10-methenyltetrahydrofolate  (cytosol)
   Genes: ECHADIGB_01890

255. Acyl-(acyl carrier protein):phosphate acyltransferase (C12:0) (__Ecoli_panGEMs__ACPPAT120)
   Dodecanoyl-ACP (n-C12:0ACP) + hydron + phosphate → Acyl carrier protein + Dodecanoly-phosphate (n-C12:0)  (cytosol)
   Genes: ECHADIGB_04047 and ECHADIGB_04051

256. Acyl-phosphate:glycerol-3-phosphate acyltransferase (C12:0) (__Ecoli_panGEMs__APG3PAT120)
   Dodecanoly-phosphate (n-C12:0) + sn-glycerol 3-phosphate(2-) → 1-lauroyl-sn-glycerol 3-phosphate(2-) + hydron + phosphate  (cytosol)
   Genes: ECHADIGB_01743

257. Acyl-(acyl carrier protein):phosphate acyltransferase (C16:0) (__Ecoli_panGEMs__ACPPAT160)
   hydron + Palmitoyl-ACP (n-C16:0ACP) + phosphate → Acyl carrier protein + Hexadecanoyl-phosphate (n-C16:0)  (cytosol)
   Genes: ECHADIGB_04047 and ECHADIGB_04051

258. Acylphosphatase (C16:0) (__Ecoli_panGEMs__APH160)
   H2O + Hexadecanoyl-phosphate (n-C16:0) → 2 hydron + hexadecanoate + phosphate  (cytosol)
   Genes: ECHADIGB_04445

259. Dihydropteridine reductase (__Ecoli_panGEMs__DHPTDNR)
   6,7-Dihydropteridine + 3 hydron + NADPH(4-) → NADP(3-) + 5,6,7,8-tetrahydropteridine  (cytosol)
   Genes: ECHADIGB_04896

260. Dihydropteridine reductase (NADH) (__Ecoli_panGEMs__DHPTDNRN)
   6,7-Dihydropteridine + 3 hydron + NADH(2-) → NAD(1-) + 5,6,7,8-tetrahydropteridine  (cytosol)
   Genes: ECHADIGB_04896

261. Thiazole phosphate synthesis (__Ecoli_panGEMs__THZPSN3)
   ATP(4-) + dehydroglycinate + 1-deoxy-D-xylulose 5-phosphate(2-) + hydron + IscS with bound sulfur + NADPH(4-) → 4-methyl-5-(2-phosphonatooxyethyl)thiazole(2-) + adenosine 5'-monophosphate(2-) + CO2 + 2 H2O + IscS sulfur acceptor protein + NADP(3-) + diphosphate(3-)  (cytosol)
   Genes: ECHADIGB_05038 and ECHADIGB_00717 and ECHADIGB_02296 and ECHADIGB_00714 and ECHADIGB_00715

262. Octanoate non-lipoylated apo domain ligase (__Ecoli_panGEMs__OCTNLL)
   ATP(4-) + hydron + octanoate → adenosine 5'-monophosphate(2-) + Octanoate (protein bound) + diphosphate(3-)  (cytosol)
   Genes: ECHADIGB_00322

263. ATP:L-threonyl,HCO3- adenylyltransferase (__Ecoli_panGEMs__R10463)
   ATP(4-) + hydron + Ecoli_panGEMs__h2co3 + L-threonine zwitterion → Ecoli_panGEMs__C20641 + H2O + diphosphate(3-)  (cytosol)
   Genes: ECHADIGB_01522

264. L-threonylcarbamoyladenylate:adenine37 in tRNA N6-L-threonylcarbamoyltransferase (__Ecoli_panGEMs__R10648)
   Ecoli_panGEMs__C17324 + Ecoli_panGEMs__C20641 → Ecoli_panGEMs__C20751 + adenosine 5'-monophosphate(2-)  (cytosol)
   Genes: ECHADIGB_01738

265. 2-acyl-glycerophospho-glycerol acyltransferase (n-C16:0) (__Ecoli_panGEMs__2AGPGAT160)
   2-Acyl-sn-glycero-3-phosphoglycerol (n-C16:0) + ATP(4-) + hexadecanoate → adenosine 5'-monophosphate(2-) + Phosphatidylglycerol (dihexadecanoyl, n-C16:0) + diphosphate(3-)  (cytosol)
   Genes: ECHADIGB_01984

266. Lysophospholipase L2 (acyltransferase, 2-acyl-glycerophosphoglycerol, n-C16:0) (__Ecoli_panGEMs__LPLIPAL2ATG160)
   2-Acyl-sn-glycero-3-phosphoglycerol (n-C16:0) + Phosphatidylglycerol (dihexadecanoyl, n-C16:0) → Acyl phosphatidylglycerol (n-C16:0) + sn-glycero-3-phosphoglycerol(1-)  (cytosol)
   Genes: ECHADIGB_00897

267. Lysophospholipase L2 (acyltransferase, 2-acyl-glycerophosphoethanolamine, n-C16:0) (__Ecoli_panGEMs__LPLIPAL2ATE160)
   2-hexadecanoyl-sn-glycero-3-phosphoethanolamine zwitterion + Phosphatidylglycerol (dihexadecanoyl, n-C16:0) → Acyl phosphatidylglycerol (n-C16:0) + glycerophosphatidylethanolamine  (cytosol)
   Genes: ECHADIGB_00897

268. Acyl-phosphate:glycerol-3-phosphate acyltransferase (C16:0) (__Ecoli_panGEMs__APG3PAT160)
   sn-glycerol 3-phosphate(2-) + Hexadecanoyl-phosphate (n-C16:0) → 1-palmitoyl-sn-glycerol 3-phosphate(2-) + hydron + phosphate  (cytosol)
   Genes: ECHADIGB_01743

269. Acylphosphatase (C12:0) (__Ecoli_panGEMs__APH120)
   Dodecanoly-phosphate (n-C12:0) + H2O → dodecanoate + 2 hydron + phosphate  (cytosol)
   Genes: ECHADIGB_04445

270. Acylphosphatase (C16:1) (__Ecoli_panGEMs__APH161)
   H2O + Hexadecanoyl-phosphate (n-C16:1) → 2 hydron + palmitoleate + phosphate  (cytosol)
   Genes: ECHADIGB_04445

271. 2-acyl-glycerophospho-ethanolamine acyltransferase (n-C16:1) (__Ecoli_panGEMs__2AGPEAT161)
   2-Acyl-sn-glycero-3-phosphoethanolamine (n-C16:1) + ATP(4-) + palmitoleate → adenosine 5'-monophosphate(2-) + Phosphatidylethanolamine (dihexadec-9enoyl, n-C16:1) + diphosphate(3-)  (cytosol)
   Genes: ECHADIGB_01984

272. 2-acyl-glycerophospho-glycerol acyltransferase (n-C16:1) (__Ecoli_panGEMs__2AGPGAT161)
   2-Acyl-sn-glycero-3-phosphoglycerol (n-C16:1) + ATP(4-) + palmitoleate → adenosine 5'-monophosphate(2-) + Phosphatidylglycerol (dihexadec-9-enoyl, n-C16:1) + diphosphate(3-)  (cytosol)
   Genes: ECHADIGB_01984

273. Lysophospholipase L2 (acyltransferase, 2-acyl-glycerophosphoglycerol, n-C16:1) (__Ecoli_panGEMs__LPLIPAL2ATG161)
   2-Acyl-sn-glycero-3-phosphoglycerol (n-C16:1) + Phosphatidylglycerol (dihexadec-9-enoyl, n-C16:1) → Acyl phosphatidylglycerol (n-C16:1) + sn-glycero-3-phosphoglycerol(1-)  (cytosol)
   Genes: ECHADIGB_00897

274. Cyclopropane fatty acid synthase (Phosphatidylglycerol, n-C16:0) (__Ecoli_panGEMs__CFAS160G)
   2 (S)-S-adenosyl-L-methionine + Phosphatidylglycerol (dihexadec-9-enoyl, n-C16:1) → 2 S-adenosyl-L-homocysteine zwitterion + Cyclopropane phosphatidylglycerol (dihexadec-9,10-cyclo-anoyl, n-C16:0 cyclo) + 2 hydron  (cytosol)
   Genes: ECHADIGB_03347

275. Lysophospholipase L2 (acyltransferase, 2-acyl-glycerophosphoethanolamine, n-C16:1) (__Ecoli_panGEMs__LPLIPAL2ATE161)
   2-Acyl-sn-glycero-3-phosphoethanolamine (n-C16:1) + Phosphatidylglycerol (dihexadec-9-enoyl, n-C16:1) → Acyl phosphatidylglycerol (n-C16:1) + glycerophosphatidylethanolamine  (cytosol)
   Genes: ECHADIGB_00897

276. Acylphosphatase (C14:1) (__Ecoli_panGEMs__APH141)
   H2O + Tetradecanoyl-phosphate (n-C14:1) → 2 hydron + phosphate + myristoleate  (cytosol)
   Genes: ECHADIGB_04445

277. 2-acyl-glycerophospho-ethanolamine acyltransferase (n-C14:1) (__Ecoli_panGEMs__2AGPEAT141)
   2-Acyl-sn-glycero-3-phosphoethanolamine (n-C14:1) + ATP(4-) + myristoleate → adenosine 5'-monophosphate(2-) + Phosphatidylethanolamine (ditetradec-7-enoyl, n-C14:1) + diphosphate(3-)  (cytosol)
   Genes: ECHADIGB_01984

278. 2-acyl-glycerophospho-glycerol acyltransferase (n-C14:1) (__Ecoli_panGEMs__2AGPGAT141)
   2-Acyl-sn-glycero-3-phosphoglycerol (n-C14:1) + ATP(4-) + myristoleate → adenosine 5'-monophosphate(2-) + Phosphatidylglycerol (ditetradec-7-enoyl, n-C14:1) + diphosphate(3-)  (cytosol)
   Genes: ECHADIGB_01984

279. Lysophospholipase L2 (acyltransferase, 2-acyl-glycerophosphoglycerol, n-C14:1) (__Ecoli_panGEMs__LPLIPAL2ATG141)
   2-Acyl-sn-glycero-3-phosphoglycerol (n-C14:1) + Phosphatidylglycerol (ditetradec-7-enoyl, n-C14:1) → Acyl phosphatidylglycerol (n-C14:1) + sn-glycero-3-phosphoglycerol(1-)  (cytosol)
   Genes: ECHADIGB_00897

280. Lysophospholipase L2 (acyltransferase, 2-acyl-glycerophosphoethanolamine, n-C14:1) (__Ecoli_panGEMs__LPLIPAL2ATE141)
   2-Acyl-sn-glycero-3-phosphoethanolamine (n-C14:1) + Phosphatidylglycerol (ditetradec-7-enoyl, n-C14:1) → Acyl phosphatidylglycerol (n-C14:1) + glycerophosphatidylethanolamine  (cytosol)
   Genes: ECHADIGB_00897

281. acetyl-CoA:L-phenylalanine N-acetyltransferase (__Ecoli_panGEMs__R00693)
   acetyl-CoA(4-) + L-phenylalanine zwitterion → Ecoli_panGEMs__C03519 + coenzyme A(4-)  (cytosol)
   Genes: ECHADIGB_01377

282. Rhamanosyl-N-acetylglucosamyl-undecaprenyl diphosphate O-acetyltransferase (LPS O16 antigen biosynthesis) (__Ecoli_panGEMs__O16AT)
   acetyl-CoA(4-) + Rhamanosyl-N-acetylglucosamyl-undecaprenyl diphosphate → O-acetyl-rhamanosyl-N-acetylglucosamyl-undecaprenyl diphosphate + coenzyme A(4-)  (cytosol)
   Genes: GAP

283. Glucosyltransferase I (LPS O16 antigen biosynthesis) (__Ecoli_panGEMs__O16GLCT1)
   O-acetyl-rhamanosyl-N-acetylglucosamyl-undecaprenyl diphosphate + UDP-alpha-D-glucose(2-) → Glucosyl-O-acetyl-rhamanosyl-N-acetylglucosamyl-undecaprenyl diphosphate + hydron + UDP(3-)  (cytosol)
   Genes: GAP

284. Galactofuranosyltransferase (LPS O16 antigen biosynthesis) (__Ecoli_panGEMs__O16GALFT)
   Glucosyl-O-acetyl-rhamanosyl-N-acetylglucosamyl-undecaprenyl diphosphate + UDP-alpha-D-galactofuranose(2-) → Galactofuranosyl-glucosyl-O-acetyl-rhamanosyl-N-acetylglucosamyl-undecaprenyl diphosphate + hydron + UDP(3-)  (cytosol)
   Genes: GAP

285. Glucosyltransferase II (LPS O16 antigen biosynthesis) (__Ecoli_panGEMs__O16GLCT2)
   Galactofuranosyl-glucosyl-O-acetyl-rhamanosyl-N-acetylglucosamyl-undecaprenyl diphosphate + UDP-alpha-D-glucose(2-) → hydron + O16 antigen undecaprenyl diphosphate + UDP(3-)  (cytosol)

286. Poly-?-1,6-N-acetyl-D-glucosamine synthase (__Ecoli_panGEMs__PUACGAMS)
   Poly-?-1,6-N-acetyl-D-glucosamine + UDP(3-) ⇌ UDP-N-acetyl-alpha-D-glucosamine(2-)  (cytosol)
   Genes: ECHADIGB_04233 and ECHADIGB_04232

287. Acylphosphatase (C14:0) (__Ecoli_panGEMs__APH140)
   H2O + Tetradecanoyl-phosphate (n-C14:0) → 2 hydron + phosphate + tetradecanoate  (cytosol)
   Genes: ECHADIGB_04445

288. 2-acyl-glycerophospho-ethanolamine acyltransferase (n-C14:0) (__Ecoli_panGEMs__2AGPEAT140)
   PE(0:0/14:0) + ATP(4-) + tetradecanoate → adenosine 5'-monophosphate(2-) + Phosphatidylethanolamine (ditetradecanoyl, n-C14:0) + diphosphate(3-)  (cytosol)
   Genes: ECHADIGB_01984

289. 2-acyl-glycerophospho-glycerol acyltransferase (n-C14:0) (__Ecoli_panGEMs__2AGPGAT140)
   2-Acyl-sn-glycero-3-phosphoglycerol (n-C14:0) + ATP(4-) + tetradecanoate → adenosine 5'-monophosphate(2-) + Phosphatidylglycerol (ditetradecanoyl, n-C14:0) + diphosphate(3-)  (cytosol)
   Genes: ECHADIGB_01984

290. Lysophospholipase L2 (acyltransferase, 2-acyl-glycerophosphoglycerol, n-C14:0) (__Ecoli_panGEMs__LPLIPAL2ATG140)
   2-Acyl-sn-glycero-3-phosphoglycerol (n-C14:0) + Phosphatidylglycerol (ditetradecanoyl, n-C14:0) → Acyl phosphatidylglycerol (n-C14:0) + sn-glycero-3-phosphoglycerol(1-)  (cytosol)
   Genes: ECHADIGB_00897

291. Lysophospholipase L2 (acyltransferase, 2-acyl-glycerophosphoethanolamine, n-C14:0) (__Ecoli_panGEMs__LPLIPAL2ATE140)
   PE(0:0/14:0) + Phosphatidylglycerol (ditetradecanoyl, n-C14:0) → Acyl phosphatidylglycerol (n-C14:0) + glycerophosphatidylethanolamine  (cytosol)
   Genes: ECHADIGB_00897

292. SUF Cysteine desulfuration (__Ecoli_panGEMs__SCYSDS)
   L-cysteine zwitterion + SufSE sulfur acceptor complex → L-alanine + SufSE with bound sulfur  (cytosol)
   Genes: ECHADIGB_03328 and ECHADIGB_03329

293. Ferrichrome reductase (__Ecoli_panGEMs__FECRMR1)
   FADH2(2-) + 2 Ferrichrome → FAD + 2 iron(2+) + 2 Ferrichrome minus Fe(III) + 2 hydron  (cytosol)

294. Aerobactin reductase (__Ecoli_panGEMs__ARBTNR1)
   2 Aerobactin + FADH2(2-) → 2 aerobactinate(3-) + FAD + 2 iron(2+) + 2 hydron  (cytosol)

295. Ferroxamine reductase (__Ecoli_panGEMs__FEOXAMR1)
   FADH2(2-) + 2 Generic ferrioxamine-Fe-III → FAD + 2 iron(2+) + 2 Ferroxamine minus Fe(3) + 2 hydron  (cytosol)
   Genes: ECHADIGB_00342

296. Fe(III)hydroxamate reductase (__Ecoli_panGEMs__FE3HOXR1)
   FADH2(2-) + 2 Fe(III)hydroxamate → FAD + 2 iron(2+) + 2 Fe(III)hydoxamate, unloaded + 2 hydron  (cytosol)

297. Coprogen(Fe(III)) reductase (__Ecoli_panGEMs__CPGNR1)
   2 Coprogen + FADH2(2-) → 2 Coprogen unloaded (no Fe(III)) + FAD + 2 iron(2+) + 2 hydron  (cytosol)

298. Acyl-CoA dehydrogenase (hexadecanoyl-CoA) (__Ecoli_panGEMs__ACOAD7f)
   FAD + palmitoyl-CoA(4-) ⇌ FADH2(2-) + (E)-hexadec-2-enoyl-CoA(4-)  (cytosol)
   Genes: ECHADIGB_00058

299. Acyl-CoA dehydrogenase (octadecanoyl-CoA) (__Ecoli_panGEMs__ACOAD8f)
   FAD + stearoyl-CoA(4-) ⇌ FADH2(2-) + trans-2-octadecenoyl-CoA(4-)  (cytosol)
   Genes: ECHADIGB_00058

300. Acyl-CoA dehydrogenase (dodecanoyl-CoA) (__Ecoli_panGEMs__ACOAD5f)
   lauroyl-CoA(4-) + FAD ⇌ trans-dodec-2-enoyl-CoA(4-) + FADH2(2-)  (cytosol)
   Genes: ECHADIGB_00058

301. Acyl-CoA dehydrogenase (octanoyl-CoA) (__Ecoli_panGEMs__ACOAD3f)
   FAD + octanoyl-CoA(4-) ⇌ FADH2(2-) + trans-oct-2-enoyl-CoA(4-)  (cytosol)
   Genes: ECHADIGB_00058

302. Acyl-CoA dehydrogenase (hexanoyl-CoA) (__Ecoli_panGEMs__ACOAD2f)
   FAD + hexanoyl-CoA(4-) ⇌ FADH2(2-) + trans-hex-2-enoyl-CoA(4-)  (cytosol)
   Genes: ECHADIGB_00058

303. Acyl-CoA dehydrogenase (decanoyl-CoA) (__Ecoli_panGEMs__ACOAD4f)
   decanoyl-CoA(4-) + FAD ⇌ trans-dec-2-enoyl-CoA(4-) + FADH2(2-)  (cytosol)
   Genes: ECHADIGB_00058

304. Acyl-CoA dehydrogenase (tetradecanoyl-CoA) (__Ecoli_panGEMs__ACOAD6f)
   FAD + myristoyl-CoA(4-) ⇌ FADH2(2-) + trans-tetradec-2-enoyl-CoA(4-)  (cytosol)
   Genes: ECHADIGB_00058

305. Acyl-CoA dehydrogenase (butanoyl-CoA) (__Ecoli_panGEMs__ACOAD1fr)
   crotonoyl-CoA(4-) + FADH2(2-) → butyryl-CoA(4-) + FAD  (cytosol)
   Genes: ECHADIGB_03313

306. Acyl-CoA dehydrogenase (butanoyl-CoA) (__Ecoli_panGEMs__ACOAD1fr:2)
   butyryl-CoA(4-) + FAD → crotonoyl-CoA(4-) + FADH2(2-)  (cytosol)
   Genes: ECHADIGB_00058

307. Acylphosphatase (C18:0) (__Ecoli_panGEMs__APH180)
   H2O + Octadecanoyl-phosphate (n-C18:0) → 2 hydron + octadecanoate + phosphate  (cytosol)
   Genes: ECHADIGB_04445

308. 2-acyl-glycerophospho-glycerol acyltransferase (n-C18:0) (__Ecoli_panGEMs__2AGPGAT180)
   2-Acyl-sn-glycero-3-phosphoglycerol (n-C18:0) + ATP(4-) + octadecanoate → adenosine 5'-monophosphate(2-) + Phosphatidylglycerol (dioctadecanoyl, n-C18:0) + diphosphate(3-)  (cytosol)
   Genes: ECHADIGB_01984

309. Phosphatidylglycerol synthase (n-C14:1) (__Ecoli_panGEMs__PGSA141)
   CDP-1,2-ditetradec-7-enoylglycerol + sn-glycerol 3-phosphate(2-) → cytidine 5'-monophosphate(2-) + hydron + Phosphatidylglycerophosphate (ditetradec-7-enoyl, n-C14:1)  (cytosol)
   Genes: ECHADIGB_03061

310. Phosphatidylglycerol phosphate phosphatase (n-C14:1) (__Ecoli_panGEMs__PGPP141)
   H2O + Phosphatidylglycerophosphate (ditetradec-7-enoyl, n-C14:1) → Phosphatidylglycerol (ditetradec-7-enoyl, n-C14:1) + phosphate  (cytosol)
   Genes: ECHADIGB_05044 or ECHADIGB_03530

311. Phosphatidylserine syntase (n-C14:1) (__Ecoli_panGEMs__PSSA141)
   CDP-1,2-ditetradec-7-enoylglycerol + L-serine → cytidine 5'-monophosphate(2-) + hydron + Phosphatidylserine (ditetradec-7-enoyl, n-C14:1)  (cytosol)
   Genes: ECHADIGB_02240

312. Phosphatidylserine syntase (n-C18:0) (__Ecoli_panGEMs__PSSA180)
   CDP-1,2-dioctadecanoylglycerol + L-serine → cytidine 5'-monophosphate(2-) + hydron + Phosphatidylserine (dioctadecanoyl, n-C18:0)  (cytosol)
   Genes: ECHADIGB_02240

313. CDP-Diacylglycerol pyrophostatase (n-C18:0) (__Ecoli_panGEMs__CDAPPA180)
   CDP-1,2-dioctadecanoylglycerol + H2O → cytidine 5'-monophosphate(2-) + 2 hydron + 1,2-dioctadecanoyl-sn-glycerol 3-phosphate  (cytosol)
   Genes: ECHADIGB_00798

314. Phosphatidate phosphatase (n-C18:0) (__Ecoli_panGEMs__PAPA180)
   H2O + 1,2-dioctadecanoyl-sn-glycerol 3-phosphate → 1,2-dioctadecanoyl-sn-glycerol + phosphate  (cytosol)
   Genes: ECHADIGB_03530

315. Diacylglycerol kinase (n-C18:0) (__Ecoli_panGEMs__DAGK180)
   1,2-dioctadecanoyl-sn-glycerol + ATP(4-) → ADP(3-) + hydron + 1,2-dioctadecanoyl-sn-glycerol 3-phosphate  (cytosol)
   Genes: ECHADIGB_00655

316. CDP-Diacylglycerol pyrophostatase (n-C14:0) (__Ecoli_panGEMs__CDAPPA140)
   CDP-1,2-ditetradecanoylglycerol + H2O → cytidine 5'-monophosphate(2-) + 2 hydron + 1,2-dimyrsitoylphosphatidate(2-)  (cytosol)
   Genes: ECHADIGB_00798

317. Phosphatidylglycerol synthase (n-C14:0) (__Ecoli_panGEMs__PGSA140)
   CDP-1,2-ditetradecanoylglycerol + sn-glycerol 3-phosphate(2-) → cytidine 5'-monophosphate(2-) + hydron + Phosphatidylglycerophosphate (ditetradecanoyl, n-C14:0)  (cytosol)
   Genes: ECHADIGB_03061

318. Phosphatidylglycerol phosphate phosphatase (n-C14:0) (__Ecoli_panGEMs__PGPP140)
   H2O + Phosphatidylglycerophosphate (ditetradecanoyl, n-C14:0) → Phosphatidylglycerol (ditetradecanoyl, n-C14:0) + phosphate  (cytosol)
   Genes: ECHADIGB_05044 or ECHADIGB_03530

319. Lipid A disaccaride synthase (__Ecoli_panGEMs__LPADSS)
   lipid X(2-) + UDP-2,3-bis(3-hydroxytetradecanoyl)glucosamine → hydron + 2,3,2',3'-tetrakis(3-hydroxytetradecanoyl)-alpha-D-glucosaminyl-1,6-beta-D-glucosamine 1-phosphate(2-) + UDP(3-)  (cytosol)
   Genes: ECHADIGB_00128

320. 3-hydroxyacyl-[acyl-carrier-protein] dehydratase (n-C14:0) (__Ecoli_panGEMs__3HAD140)
   (R)-3-Hydroxytetradecanoyl-[acyl-carrier protein] → H2O + Trans-Tetradec-2-enoyl-[acyl-carrier protein]  (cytosol)
   Genes: ECHADIGB_04459 or ECHADIGB_00130

321. Phosphatidylglycerol synthase (n-C18:1) (__Ecoli_panGEMs__PGSA181)
   CDP-1,2-dioctadec-11-enoylglycerol + sn-glycerol 3-phosphate(2-) → cytidine 5'-monophosphate(2-) + hydron + Phosphatidylglycerophosphate (dioctadec-11-enoyl, n-C18:1)  (cytosol)
   Genes: ECHADIGB_03061

322. Phosphatidylglycerol phosphate phosphatase (n-C18:1) (__Ecoli_panGEMs__PGPP181)
   H2O + Phosphatidylglycerophosphate (dioctadec-11-enoyl, n-C18:1) → Phosphatidylglycerol (dioctadec-11-enoyl, n-C18:1) + phosphate  (cytosol)
   Genes: ECHADIGB_03530 or ECHADIGB_05044

323. Lysophospholipase L2 (acyltransferase, 2-acyl-glycerophosphoglycerol, n-C18:1) (__Ecoli_panGEMs__LPLIPAL2ATG181)
   2-Acyl-sn-glycero-3-phosphoglycerol (n-C18:1) + Phosphatidylglycerol (dioctadec-11-enoyl, n-C18:1) → Acyl phosphatidylglycerol (n-C18:1) + sn-glycero-3-phosphoglycerol(1-)  (cytosol)
   Genes: ECHADIGB_00897

324. Lysophospholipase L2 (acyltransferase, 2-acyl-glycerophosphoethanolamine, n-C18:1) (__Ecoli_panGEMs__LPLIPAL2ATE181)
   2-Acyl-sn-glycero-3-phosphoethanolamine (n-C18:1) + Phosphatidylglycerol (dioctadec-11-enoyl, n-C18:1) → Acyl phosphatidylglycerol (n-C18:1) + glycerophosphatidylethanolamine  (cytosol)
   Genes: ECHADIGB_00897

325. Cyclopropane fatty acid synthase (Phosphatidylglycerol, n-C18:0) (__Ecoli_panGEMs__CFAS180G)
   2 (S)-S-adenosyl-L-methionine + Phosphatidylglycerol (dioctadec-11-enoyl, n-C18:1) → 2 S-adenosyl-L-homocysteine zwitterion + Cyclopropane phosphatidylglycerol (dioctadec-11,12-cyclo-anoyl, n-C18:0 cyclo) + 2 hydron  (cytosol)
   Genes: ECHADIGB_03347

326. Phosphatidylserine syntase (n-C18:1) (__Ecoli_panGEMs__PSSA181)
   CDP-1,2-dioctadec-11-enoylglycerol + L-serine → cytidine 5'-monophosphate(2-) + hydron + Phosphatidylserine (dioctadec-11-enoyl, n-C18:1)  (cytosol)
   Genes: ECHADIGB_02240

327. Ribonucleoside-diphosphate reductase (GDP) (glutaredoxin) (__Ecoli_panGEMs__RNDR2b)
   GDP(3-) + Glutaredoxin (reduced) → dGDP(3-) + Glutaredoxin (oxidized) + H2O  (cytosol)
   Genes: (ECHADIGB_04570 and ECHADIGB_02151 and ECHADIGB_02150) or (ECHADIGB_02151 and ECHADIGB_02150 and ECHADIGB_04076) or (ECHADIGB_02151 and ECHADIGB_02150 and ECHADIGB_03355) or (ECHADIGB_02151 and ECHADIGB_02150 and ECHADIGB_01171)

328. Phosphatidylserine syntase (n-C16:1) (__Ecoli_panGEMs__PSSA161)
   CDP-1,2-dihexadec-9-enoylglycerol + L-serine → cytidine 5'-monophosphate(2-) + hydron + Phosphatidylserine (dihexadec-9-enoyl, n-C16:1)  (cytosol)
   Genes: ECHADIGB_02240

329. Phosphatidylglycerol synthase (n-C16:1) (__Ecoli_panGEMs__PGSA161)
   CDP-1,2-dihexadec-9-enoylglycerol + sn-glycerol 3-phosphate(2-) → cytidine 5'-monophosphate(2-) + hydron + Phosphatidylglycerophosphate (dihexadec-9-enoyl, n-C16:1)  (cytosol)
   Genes: ECHADIGB_03061

330. Phosphatidylglycerol phosphate phosphatase (n-C16:1) (__Ecoli_panGEMs__PGPP161)
   H2O + Phosphatidylglycerophosphate (dihexadec-9-enoyl, n-C16:1) → Phosphatidylglycerol (dihexadec-9-enoyl, n-C16:1) + phosphate  (cytosol)
   Genes: ECHADIGB_05044 or ECHADIGB_03530

331. FMNH2-dependent monooxygenase (butanesulfonate) (__Ecoli_panGEMs__FDMO4)
   butane-1-sulfonate + FMNH2(2-) + dioxygen → butanal + FMN + H2O + hydron + sulfite  (cytosol)
   Genes: ECHADIGB_04479

332. Fe(III)hydroxamate reductase (__Ecoli_panGEMs__FE3HOXR2)
   2 Fe(III)hydroxamate + FMNH2(2-) → 2 iron(2+) + 2 Fe(III)hydoxamate, unloaded + FMN + 2 hydron  (cytosol)

333. FMNH2-dependent monooxygenase (sulfoacetate) (__Ecoli_panGEMs__FDMO6)
   FMNH2(2-) + dioxygen + sulfonatoacetate → FMN + glyoxylate + H2O + hydron + sulfite  (cytosol)
   Genes: ECHADIGB_04479

334. Ferrichrome reductase (__Ecoli_panGEMs__FECRMR2)
   2 Ferrichrome + FMNH2(2-) → 2 iron(2+) + 2 Ferrichrome minus Fe(III) + FMN + 2 hydron  (cytosol)

335. Aerobactin reductase (__Ecoli_panGEMs__ARBTNR2)
   2 Aerobactin + FMNH2(2-) → 2 aerobactinate(3-) + 2 iron(2+) + FMN + 2 hydron  (cytosol)

336. Ferroxamine reductase (__Ecoli_panGEMs__FEOXAMR2)
   2 Generic ferrioxamine-Fe-III + FMNH2(2-) → 2 iron(2+) + 2 Ferroxamine minus Fe(3) + FMN + 2 hydron  (cytosol)
   Genes: ECHADIGB_00342

337. Fe-enterobactin reduction (Fe(III)-unloading) (__Ecoli_panGEMs__FEENTERR2)
   2 Fe-enterobactin + FMNH2(2-) → 2 enterobactin + 2 iron(2+) + FMN + 2 hydron  (cytosol)

338. FMNH2-dependent monooxygenase (methanesulfonate) (__Ecoli_panGEMs__FDMO2)
   FMNH2(2-) + methanesulfonate + dioxygen → formaldehyde + FMN + H2O + hydron + sulfite  (cytosol)
   Genes: ECHADIGB_04479

339. Coprogen(Fe(III)) reductase (__Ecoli_panGEMs__CPGNR2)
   2 Coprogen + FMNH2(2-) → 2 Coprogen unloaded (no Fe(III)) + 2 iron(2+) + FMN + 2 hydron  (cytosol)

340. Dihydroneopterin aldolase reversible (__Ecoli_panGEMs__DHNPA2r)
   Dihydroneopterin ⇌ 2-amino-6-(hydroxymethyl)-7,8-dihydropteridin-4-ol + (Z)-1,2-ethenediol  (cytosol)
   Genes: ECHADIGB_01744

341. CDP-Diacylglycerol pyrophostatase (n-C12:0) (__Ecoli_panGEMs__CDAPPA120)
   CDP-1,2-didodecanoylglycerol + H2O → cytidine 5'-monophosphate(2-) + 2 hydron + 1,2-didodecanoyl-sn-glycerol 3-phosphate  (cytosol)
   Genes: ECHADIGB_00798

342. Phosphatidylserine syntase (n-C12:0) (__Ecoli_panGEMs__PSSA120)
   CDP-1,2-didodecanoylglycerol + L-serine → cytidine 5'-monophosphate(2-) + hydron + Phosphatidylserine (didodecanoyl, n-C12:0)  (cytosol)
   Genes: ECHADIGB_02240

343. Acyl-phosphate:glycerol-3-phosphate acyltransferase (C18:1) (__Ecoli_panGEMs__APG3PAT181)
   sn-glycerol 3-phosphate(2-) + Octadecanoyl-phosphate (n-C18:1) → 1-octadec-11-enoyl-sn-glycerol 3-phosphate + hydron + phosphate  (cytosol)
   Genes: ECHADIGB_01743

344. Acylphosphatase (C18:1) (__Ecoli_panGEMs__APH181)
   H2O + Octadecanoyl-phosphate (n-C18:1) → 2 hydron + oleate + phosphate  (cytosol)
   Genes: ECHADIGB_04445

345. 2-acyl-glycerophospho-glycerol acyltransferase (n-C18:1) (__Ecoli_panGEMs__2AGPGAT181)
   2-Acyl-sn-glycero-3-phosphoglycerol (n-C18:1) + ATP(4-) + oleate → adenosine 5'-monophosphate(2-) + Phosphatidylglycerol (dioctadec-11-enoyl, n-C18:1) + diphosphate(3-)  (cytosol)
   Genes: ECHADIGB_01984

346. 2-acyl-glycerophospho-ethanolamine acyltransferase (n-C18:1) (__Ecoli_panGEMs__2AGPEAT181)
   2-Acyl-sn-glycero-3-phosphoethanolamine (n-C18:1) + ATP(4-) + oleate → adenosine 5'-monophosphate(2-) + Phosphatidylethanolamine (dioctadec-11-enoyl, n-C18:1) + diphosphate(3-)  (cytosol)
   Genes: ECHADIGB_01984

347. L-methionine-S-oxide reductase (__Ecoli_panGEMs__METSOXR1)
   L-methionine (S)-S-oxide + Reduced thioredoxin → H2O + L-methionine + Oxidized thioredoxin  (cytosol)
   Genes: (ECHADIGB_02243 and ECHADIGB_00472) or (ECHADIGB_00946 and ECHADIGB_00472) or (ECHADIGB_01225 and ECHADIGB_02243) or (ECHADIGB_01225 and ECHADIGB_00946)

348. L-methionine-R-sulfoxide reductase (__Ecoli_panGEMs__METSOXR2)
   L-methionine (R)-S-oxide + Reduced thioredoxin → H2O + L-methionine + Oxidized thioredoxin  (cytosol)
   Genes: (ECHADIGB_02243 and ECHADIGB_03226) or (ECHADIGB_00946 and ECHADIGB_03226) or (ECHADIGB_03172 and ECHADIGB_00946) or (ECHADIGB_03172 and ECHADIGB_02243)

349. Ribonucleoside-diphosphate reductase (GDP) (__Ecoli_panGEMs__RNDR2)
   GDP(3-) + Reduced thioredoxin → dGDP(3-) + H2O + Oxidized thioredoxin  (cytosol)
   Genes: (ECHADIGB_00946 and ECHADIGB_02589 and ECHADIGB_02588) or (ECHADIGB_02243 and ECHADIGB_02589 and ECHADIGB_02588)